A KEGG organism pathway
Organism: Vibrio cholerae O1 2012EL-2176 (Prokaryotes > Bacteria > other Gammaproteobacteria > Vibrio)
Projected from a reference pathway through KEGG orthologs, so not all of it need apply to this organism.

Reaction sequence 1 (genes listed for only part of it):
1) Palmitoyl-CoA => trans-Hexadec-2-enoyl-CoA. Palmitoyl-CoA + FAD <=> trans-Hexadec-2-enoyl-CoA + FADH2 (R01279, EC 1.3.99.-). Catalysed by acyl-CoA dehydrogenase: EN18_11865, fadE (EN18_14255).
2) trans-Hexadec-2-enoyl-CoA <=> (S)-3-Hydroxyhexadecanoyl-CoA. (S)-3-Hydroxyhexadecanoyl-CoA <=> trans-Hexadec-2-enoyl-CoA + H2O (R04738, EC 4.2.1.17). Catalysed by 3-hydroxyacyl-CoA dehydrogenase / enoyl-CoA hydratase / 3-hydroxybutyryl-CoA epimerase: fadJ (EN18_08570); 3-hydroxyacyl-CoA dehydrogenase / enoyl-CoA hydratase / 3-hydroxybutyryl-CoA epimerase / enoyl-CoA isomerase: fadB (EN18_17625).
3) (S)-3-Hydroxyhexadecanoyl-CoA <=> 3-Oxopalmitoyl-CoA. (S)-3-Hydroxyhexadecanoyl-CoA + NAD+ <=> 3-Oxopalmitoyl-CoA + NADH + H+ (R04737, EC 1.1.1.35). Catalysed by 3-hydroxyacyl-CoA dehydrogenase / enoyl-CoA hydratase / 3-hydroxybutyryl-CoA epimerase: fadJ; 3-hydroxyacyl-CoA dehydrogenase / enoyl-CoA hydratase / 3-hydroxybutyryl-CoA epimerase / enoyl-CoA isomerase: fadB.
4) 3-Oxopalmitoyl-CoA <=> Tetradecanoyl-CoA + Acetyl-CoA. Tetradecanoyl-CoA + Acetyl-CoA <=> CoA + 3-Oxopalmitoyl-CoA (R03991, EC 2.3.1.16). Catalysed by acetyl-CoA acyltransferase: EN18_08565, fadA (EN18_17620).
5) Tetradecanoyl-CoA => trans-Tetradec-2-enoyl-CoA. Tetradecanoyl-CoA + FAD <=> trans-Tetradec-2-enoyl-CoA + FADH2 (R03990, EC 1.3.99.-). Catalysed by acyl-CoA dehydrogenase: EN18_11865, fadE.
6) trans-Tetradec-2-enoyl-CoA <=> (S)-3-Hydroxytetradecanoyl-CoA. (S)-3-Hydroxytetradecanoyl-CoA <=> trans-Tetradec-2-enoyl-CoA + H2O (R04740, EC 4.2.1.17). Catalysed by 3-hydroxyacyl-CoA dehydrogenase / enoyl-CoA hydratase / 3-hydroxybutyryl-CoA epimerase: fadJ; 3-hydroxyacyl-CoA dehydrogenase / enoyl-CoA hydratase / 3-hydroxybutyryl-CoA epimerase / enoyl-CoA isomerase: fadB.
7) (S)-3-Hydroxytetradecanoyl-CoA <=> 3-Oxotetradecanoyl-CoA. (S)-3-Hydroxytetradecanoyl-CoA + NAD+ <=> 3-Oxotetradecanoyl-CoA + NADH (R04739, EC 1.1.1.35). Catalysed by 3-hydroxyacyl-CoA dehydrogenase / enoyl-CoA hydratase / 3-hydroxybutyryl-CoA epimerase: fadJ; 3-hydroxyacyl-CoA dehydrogenase / enoyl-CoA hydratase / 3-hydroxybutyryl-CoA epimerase / enoyl-CoA isomerase: fadB.
8) 3-Oxotetradecanoyl-CoA <=> Lauroyl-CoA + Acetyl-CoA. Lauroyl-CoA + Acetyl-CoA <=> CoA + 3-Oxotetradecanoyl-CoA (R03858, EC 2.3.1.16). Catalysed by acetyl-CoA acyltransferase: EN18_08565, fadA.
9) Lauroyl-CoA => 2-trans-Dodecenoyl-CoA. Lauroyl-CoA + FAD <=> 2-trans-Dodecenoyl-CoA + FADH2 (R03857, EC 1.3.99.-). Catalysed by acyl-CoA dehydrogenase: EN18_11865, fadE.
10) 2-trans-Dodecenoyl-CoA <=> (S)-3-Hydroxydodecanoyl-CoA. (S)-3-Hydroxydodecanoyl-CoA <=> 2-trans-Dodecenoyl-CoA + H2O (R04170, EC 4.2.1.17). Catalysed by 3-hydroxyacyl-CoA dehydrogenase / enoyl-CoA hydratase / 3-hydroxybutyryl-CoA epimerase: fadJ; 3-hydroxyacyl-CoA dehydrogenase / enoyl-CoA hydratase / 3-hydroxybutyryl-CoA epimerase / enoyl-CoA isomerase: fadB.
11) (S)-3-Hydroxydodecanoyl-CoA <=> 3-Oxododecanoyl-CoA. (S)-3-Hydroxydodecanoyl-CoA + NAD+ <=> 3-Oxododecanoyl-CoA + NADH + H+ (R04741, EC 1.1.1.35). Catalysed by 3-hydroxyacyl-CoA dehydrogenase / enoyl-CoA hydratase / 3-hydroxybutyryl-CoA epimerase: fadJ; 3-hydroxyacyl-CoA dehydrogenase / enoyl-CoA hydratase / 3-hydroxybutyryl-CoA epimerase / enoyl-CoA isomerase: fadB.
12) 3-Oxododecanoyl-CoA <=> Decanoyl-CoA + Acetyl-CoA. Decanoyl-CoA + Acetyl-CoA <=> CoA + 3-Oxododecanoyl-CoA (R04742, EC 2.3.1.16). Catalysed by acetyl-CoA acyltransferase: EN18_08565, fadA.
13) Decanoyl-CoA => trans-Dec-2-enoyl-CoA. Decanoyl-CoA + FAD <=> trans-Dec-2-enoyl-CoA + FADH2 (R04754, EC 1.3.99.-). Catalysed by acyl-CoA dehydrogenase: EN18_11865, fadE.
14) trans-Dec-2-enoyl-CoA <=> (S)-Hydroxydecanoyl-CoA. (S)-Hydroxydecanoyl-CoA <=> trans-Dec-2-enoyl-CoA + H2O (R04744, EC 4.2.1.17). Catalysed by 3-hydroxyacyl-CoA dehydrogenase / enoyl-CoA hydratase / 3-hydroxybutyryl-CoA epimerase: fadJ; 3-hydroxyacyl-CoA dehydrogenase / enoyl-CoA hydratase / 3-hydroxybutyryl-CoA epimerase / enoyl-CoA isomerase: fadB.
15) (S)-Hydroxydecanoyl-CoA <=> 3-Oxodecanoyl-CoA. Reaction R04743. No gene is listed for this step.
16) 3-Oxodecanoyl-CoA <=> Octanoyl-CoA + Acetyl-CoA. Octanoyl-CoA + Acetyl-CoA <=> CoA + 3-Oxodecanoyl-CoA (R03778, EC 2.3.1.16). Catalysed by acetyl-CoA acyltransferase: EN18_08565, fadA.
17) Octanoyl-CoA => trans-Oct-2-enoyl-CoA. Octanoyl-CoA + FAD <=> trans-Oct-2-enoyl-CoA + FADH2 (R03777, EC 1.3.99.-). Catalysed by acyl-CoA dehydrogenase: EN18_11865, fadE.
18) trans-Oct-2-enoyl-CoA <=> (S)-3-Hydroxyoctanoyl-CoA. (S)-3-Hydroxyoctanoyl-CoA <=> trans-Oct-2-enoyl-CoA + H2O (R04746, EC 4.2.1.17). Catalysed by 3-hydroxyacyl-CoA dehydrogenase / enoyl-CoA hydratase / 3-hydroxybutyryl-CoA epimerase: fadJ; 3-hydroxyacyl-CoA dehydrogenase / enoyl-CoA hydratase / 3-hydroxybutyryl-CoA epimerase / enoyl-CoA isomerase: fadB.
19) (S)-3-Hydroxyoctanoyl-CoA <=> 3-Oxooctanoyl-CoA. (S)-3-Hydroxyoctanoyl-CoA + NAD+ <=> 3-Oxooctanoyl-CoA + NADH + H+ (R04745, EC 1.1.1.35). Catalysed by 3-hydroxyacyl-CoA dehydrogenase / enoyl-CoA hydratase / 3-hydroxybutyryl-CoA epimerase: fadJ; 3-hydroxyacyl-CoA dehydrogenase / enoyl-CoA hydratase / 3-hydroxybutyryl-CoA epimerase / enoyl-CoA isomerase: fadB.
20) 3-Oxooctanoyl-CoA <=> Hexanoyl-CoA + Acetyl-CoA. Hexanoyl-CoA + Acetyl-CoA <=> CoA + 3-Oxooctanoyl-CoA (R04747, EC 2.3.1.16). Catalysed by acetyl-CoA acyltransferase: EN18_08565, fadA.
21) Hexanoyl-CoA => trans-Hex-2-enoyl-CoA. Hexanoyl-CoA + FAD <=> trans-Hex-2-enoyl-CoA + FADH2 (R04751, EC 1.3.99.-). Catalysed by acyl-CoA dehydrogenase: EN18_11865, fadE.
22) trans-Hex-2-enoyl-CoA <=> (S)-Hydroxyhexanoyl-CoA. (S)-Hydroxyhexanoyl-CoA <=> trans-Hex-2-enoyl-CoA + H2O (R04749, EC 4.2.1.17). Catalysed by 3-hydroxyacyl-CoA dehydrogenase / enoyl-CoA hydratase / 3-hydroxybutyryl-CoA epimerase: fadJ; 3-hydroxyacyl-CoA dehydrogenase / enoyl-CoA hydratase / 3-hydroxybutyryl-CoA epimerase / enoyl-CoA isomerase: fadB.
23) (S)-Hydroxyhexanoyl-CoA <=> 3-Oxohexanoyl-CoA. (S)-Hydroxyhexanoyl-CoA + NAD+ <=> 3-Oxohexanoyl-CoA + NADH + H+ (R04748, EC 1.1.1.35). Catalysed by 3-hydroxyacyl-CoA dehydrogenase / enoyl-CoA hydratase / 3-hydroxybutyryl-CoA epimerase: fadJ; 3-hydroxyacyl-CoA dehydrogenase / enoyl-CoA hydratase / 3-hydroxybutyryl-CoA epimerase / enoyl-CoA isomerase: fadB.
24) 3-Oxohexanoyl-CoA <=> Butanoyl-CoA + Acetyl-CoA. Acetyl-CoA + Butanoyl-CoA <=> CoA + 3-Oxohexanoyl-CoA (R01177, EC 2.3.1.16, 2.3.1.9). Catalysed by acetyl-CoA C-acetyltransferase: EN18_01820; acetyl-CoA acyltransferase: EN18_08565, fadA.
25) Butanoyl-CoA => Crotonoyl-CoA. Butanoyl-CoA + FAD <=> FADH2 + Crotonoyl-CoA (R01175, EC 1.3.99.-). Catalysed by acyl-CoA dehydrogenase: EN18_11865, fadE.
26) Crotonoyl-CoA <=> (S)-3-Hydroxybutanoyl-CoA. (S)-3-Hydroxybutanoyl-CoA <=> Crotonoyl-CoA + H2O (R03026, EC 4.2.1.17). Catalysed by 3-hydroxyacyl-CoA dehydrogenase / enoyl-CoA hydratase / 3-hydroxybutyryl-CoA epimerase: fadJ; 3-hydroxyacyl-CoA dehydrogenase / enoyl-CoA hydratase / 3-hydroxybutyryl-CoA epimerase / enoyl-CoA isomerase: fadB.
27) (S)-3-Hydroxybutanoyl-CoA <=> Acetoacetyl-CoA. (S)-3-Hydroxybutanoyl-CoA + NAD+ <=> Acetoacetyl-CoA + NADH + H+ (R01975, EC 1.1.1.35). Catalysed by 3-hydroxyacyl-CoA dehydrogenase / enoyl-CoA hydratase / 3-hydroxybutyryl-CoA epimerase: fadJ; 3-hydroxyacyl-CoA dehydrogenase / enoyl-CoA hydratase / 3-hydroxybutyryl-CoA epimerase / enoyl-CoA isomerase: fadB.
28) Acetoacetyl-CoA <=> Acetyl-CoA. 2 Acetyl-CoA <=> CoA + Acetoacetyl-CoA (R00238, EC 2.3.1.16, 2.3.1.9). Catalysed by acetyl-CoA C-acetyltransferase: EN18_01820; acetyl-CoA acyltransferase: EN18_08565, fadA.

Further reactions:
* Hexadecanoic acid <=> Palmitoyl-CoA. ATP + Hexadecanoic acid + CoA <=> AMP + Palmitoyl-CoA + Diphosphate (R01280, EC 6.2.1.3). Catalysed by long-chain-fatty-acid---CoA ligase: EN18_13025, EN18_14765, EN18_15450.
* (S)-3-Hydroxybutanoyl-CoA <=> (R)-3-Hydroxybutanoyl-CoA (R03276, EC 5.1.2.3). Catalysed by 3-hydroxyacyl-CoA dehydrogenase / enoyl-CoA hydratase / 3-hydroxybutyryl-CoA epimerase: fadJ; 3-hydroxyacyl-CoA dehydrogenase / enoyl-CoA hydratase / 3-hydroxybutyryl-CoA epimerase / enoyl-CoA isomerase: fadB.
* cis,cis-3,6-Dodecadienoyl-CoA <=> trans,cis-Lauro-2,6-dienoyl-CoA (R04756, EC 5.3.3.8). Catalysed by 3-hydroxyacyl-CoA dehydrogenase / enoyl-CoA hydratase / 3-hydroxybutyryl-CoA epimerase / enoyl-CoA isomerase: fadB.
* Primary alcohol <=> Aldehyde. Primary alcohol + NAD+ <=> Aldehyde + NADH + H+ (R00623, EC 1.1.1.1). Catalysed by acetaldehyde dehydrogenase / alcohol dehydrogenase: EN18_13265.

This pathway is Fatty acid degradation - Vibrio cholerae O1 2012EL-2176.
KEGG pathway vcq00071
Class: Metabolism > Lipid metabolism

Modules complete in this genome:
* beta-Oxidation, acyl-CoA synthesis (M00086)
* beta-Oxidation (M00087)
